Exchange and demand reactions in Chlamydia pneumoniae AR39
Subsystem of Chlamydophila pneumoniae AR39 (ModelSEED/ProjectNotebooks), a genome-scale metabolic model of Chlamydia pneumoniae AR39. It holds 65 reactions.

Boundary reactions, extracellular space, both ways: Ala-Gln; 2-Oxoglutarate; H2O; gly-pro-L; L-methionine R-oxide; Sulfate; Gly-Tyr; L-alanylglycine; Zn2+; CO2; Spermidine; Gly-Phe; ala-L-glu-L; Cu2+; L-Valine; L-Glutamate; Mg; Ala-Leu; Co2+; Cd2+; Nicotinamide ribonucleotide; Ala-His; D-Fructose; gly-asn-L; gly-glu-L; Hg2+; Guanosine; ala-L-Thr-L; L-Isoleucine; ala-L-asp-L; Pb; K+; L-Leucine; L-Arginine; met-L-ala-L; Phosphate; Gly-Gln; Na+; Gly-Met; Ca2+; Uridine; O2; L-Methionine S-oxide; L-Methionine; Adenosine; Urea; Gly-Leu; Fe2+; L-Malate; Folate; Gly-Cys; CoA; Glycine; H+; Thiamin; gly-asp-L; Mn2+; Cl-; L-Glutamine; D-Methionine; Ornithine; fe3; Cys-Gly; L-Tryptophan.

Boundary reactions, cytosol, both ways: Biomass.